One subsystem of Evidenced-Zma-Model_SEED_model (cropsinsilico/tissue-specific-FBA-models), a genome-scale metabolic model of Zea mays: 11 reactions and 20 genes.
The model file names no subsystems; reactions are grouped by the subsystem or pathway that their identifiers have in BiGG, VMH, KEGG or MetaCyc, so a group may be only a fragment of its pathway.

reaction | equation | compartment | EC | gene rule | PMID
Methylenetetrahydrofolate dehydrogenase NADP d0 | 5-10-Methylenetetrahydrofolate + NADP ⇌ NADPH + 5-10-Methenyltetrahydrofolate | plastid_0 | 1.5.1.5 | AC233922.1_FGT005.CDS | -
5,10-Methenyltetrahydrofolate 5-hydrolase(decyclizing) | 5-10-Methenyltetrahydrofolate + H2O ⇌ H+ + 10-Formyltetrahydrofolate | plastid_0 | 3.5.4.9 | AC233922.1_FGT005.CDS | -
S-Aminomethyldihydrolipoylprotein 6S-tetrahydrofolate aminomethyltransferase ammonia-forming | 5-Formyltetrahydrofolate + H+ ⇌ 5-10-Methenyltetrahydrofolate + H2O | cytosol_0 | 2.1.2.10 | GRMZM5G876898_T02.CDS or GRMZM5G876898_T01.CDS | -
5,10-methylenetetrahydrofolate:NADP+ oxidoreductase | 5-10-Methylenetetrahydrofolate + NADP ⇌ NADPH + 5-10-Methenyltetrahydrofolate | cytosol_0 | 1.5.1.5 | GRMZM2G150485_T03.CDS or GRMZM2G150485_T02.CDS or GRMZM2G150485_T01.CDS or AC233922.1_FGT005.CDS or GRMZM2G150485_T04.CDS or GRMZM2G150485_T05.CDS or GRMZM2G130790_T02.CDS or GRMZM2G150485_T06.CDS or GRMZM2G130790_T01.CDS | -
5-methyltetrahydrofolate:NAD+ oxidoreductase | 5-Methyltetrahydrofolate + NAD ⇌ 5-10-Methylenetetrahydrofolate + NADH + H+ | cytosol_0 | 1.5.1.20 | GRMZM2G034278_T01.CDS or GRMZM2G034182_T01.CDS or GRMZM2G347056_T01.CDS | -
5,6,7,8-tetrahydrofolate:NADP+ oxidoreductase | Tetrahydrofolate + NADP ⇌ NADPH + Dihydrofolate + H+ | mitochondria_0 | 1.5.1.3 | GRMZM2G072608_T01.CDS or GRMZM2G005990_T01.CDS or GRMZM2G139880_T01.CDS or GRMZM2G005990_T02.CDS | -
5-Formyltetrahydrofolate cyclo-ligase (ADP-forming) | ATP + 5-Formyltetrahydrofolate → ADP + Phosphate + 5-10-Methenyltetrahydrofolate | cytosol_0 | 6.3.3.2 | unknown gene | -
5,6,7,8-Tetrahydrofolate:NADP+ oxidoreductase | NADP + Tetrahydrofolate ⇌ NADPH + H+ + Dihydrofolate | cytosol_0 | 1.5.1.3 | GRMZM2G072608_T01.CDS or GRMZM2G005990_T01.CDS or GRMZM2G139880_T01.CDS or GRMZM2G005990_T02.CDS | -
5,6,7,8-Tetrahydrofolate:NAD+ oxidoreductase | NADH + H+ + Dihydrofolate → Tetrahydrofolate + NAD | cytosol_0 | 1.5.1.3 | unknown gene | -
Formate:tetrahydrofolate ligase (ADP-forming) | ATP + Formate + Tetrahydrofolate ⇌ ADP + Phosphate + 10-Formyltetrahydrofolate | cytosol_0 | 6.3.4.3 | GRMZM5G824944_T02.CDS or GRMZM5G824944_T01.CDS | -
5,10-Methenyltetrahydrofolate 5-hydrolase(decyclizing) | H+ + 10-Formyltetrahydrofolate → 5-10-Methenyltetrahydrofolate + H2O | cytosol_0 | 3.5.4.9 | GRMZM2G150485_T03.CDS or GRMZM2G150485_T02.CDS or GRMZM2G150485_T01.CDS or AC233922.1_FGT005.CDS or GRMZM2G150485_T04.CDS or GRMZM2G150485_T05.CDS or GRMZM2G130790_T02.CDS or GRMZM2G150485_T06.CDS or GRMZM2G130790_T01.CDS | -

Genes: GRMZM2G072608_T01.CDS, GRMZM2G005990_T01.CDS, GRMZM2G139880_T01.CDS, GRMZM2G005990_T02.CDS, GRMZM5G824944_T02.CDS, GRMZM5G824944_T01.CDS, GRMZM2G150485_T03.CDS, GRMZM2G150485_T02.CDS, GRMZM2G150485_T01.CDS, AC233922.1_FGT005.CDS, GRMZM2G150485_T04.CDS, GRMZM2G150485_T05.CDS, GRMZM2G130790_T02.CDS, GRMZM2G150485_T06.CDS, GRMZM2G130790_T01.CDS, GRMZM5G876898_T02.CDS, GRMZM5G876898_T01.CDS, GRMZM2G034278_T01.CDS, GRMZM2G034182_T01.CDS, GRMZM2G347056_T01.CDS

Subsystem: One carbon pool by folate